A KEGG organism pathway
Organism: Pedobacter sp. PACM 27299 (Prokaryotes > Bacteria > Bacteroidota > Pedobacter)
Derived from the reference map by orthology, which does not show that the pathway is active here.

## Reactions
  Chloroacetaldehyde => Chloroacetic acid. Chloroacetaldehyde + NAD+ + H2O <=> Chloroacetic acid + NADH + H+ (R05286, EC 1.2.1.3). Catalysed by aldehyde dehydrogenase (NAD+): AQ505_00595, AQ505_18645.
  Chloroacetic acid => Glycolate. Chloroacetic acid + H2O <=> Glycolate + Hydrochloric acid (R05287, EC 3.8.1.2). Catalysed by 2-haloacid dehalogenase: AQ505_19915.
  trans-3-Chloro-2-propene-1-ol => trans-3-Chloroallyl aldehyde. trans-3-Chloro-2-propene-1-ol + NAD+ <=> trans-3-Chloroallyl aldehyde + NADH + H+ (R05233, EC 1.1.1.1). Catalysed by alcohol dehydrogenase, propanol-preferring: AQ505_05680.
  trans-3-Chloroallyl aldehyde => trans-3-Chloroacrylic acid. trans-3-Chloroallyl aldehyde + H2O <=> trans-3-Chloroacrylic acid + 2 H+ (R05237, EC 1.2.1.3). Catalysed by aldehyde dehydrogenase (NAD+): AQ505_00595, AQ505_18645.
  cis-3-Chloro-2-propene-1-ol => cis-3-Chloroallyl aldehyde. cis-3-Chloro-2-propene-1-ol + NAD+ <=> cis-3-Chloroallyl aldehyde + NADH + H+ (R05234, EC 1.1.1.1). Catalysed by alcohol dehydrogenase, propanol-preferring: AQ505_05680.
  cis-3-Chloroallyl aldehyde => cis-3-Chloroacrylic acid. cis-3-Chloroallyl aldehyde + H2O <=> cis-3-Chloroacrylic acid + 2 H+ (R05238, EC 1.2.1.3). Catalysed by aldehyde dehydrogenase (NAD+): AQ505_00595, AQ505_18645.

This pathway is Chloroalkane and chloroalkene degradation - Pedobacter sp. PACM 27299.
KEGG pathway pep00625
Class: Metabolism > Xenobiotics biodegradation and metabolism
